Murein Recycling in an organism or community that the file does not name
Subsystem of NT5044 (franciscozorrilla/melanie_screen_GEMs), a genome-scale metabolic model of an organism or community that the file does not name. It holds 29 reactions and 3 genes.
The model file names no subsystems; reactions are grouped by the subsystem or pathway that their identifiers have in BiGG, VMH, KEGG or MetaCyc, so a group may be only a fragment of its pathway.

reaction | equation | compartment | EC | gene rule | PMID
Murein D,D-endopeptidase (murein4px4p) (periplasm) | H2O + Two disacharide linked murein units, tetrapeptide corsslinked tetrapeptide (A2pm->D-ala) (middle of chain) -> Two linked disacharide tetrapeptide murein units (uncrosslinked, middle of chain) | periplasm | - | NC_017867_1_473 | -
Murein lytic transglycosylase (murein4p4p) (periplasm) | Two linked disacharide tetrapeptide murein units (uncrosslinked, middle of chain) -> 2 N-Acetyl-D-glucosamine(anhydrous)N-Acetylmuramyl-tetrapeptide | periplasm | - | - | -
N-Acetyl-D-glucosamine(anhydrous)N-Acetylmuramyl-tetrapeptide amidase (periplasm) | N-Acetyl-D-glucosamine(anhydrous)N-Acetylmuramyl-tetrapeptide + H2O -> L-alanine-D-glutamate-meso-2,6-diaminoheptanedioate-D-alanine + N-Acetyl-D-glucosamine(anhydrous)N-Acetylmuramic acid | periplasm | - | - | -
Tetrapeptide L,D-carboxypeptidase (periplasm) | L-alanine-D-glutamate-meso-2,6-diaminoheptanedioate-D-alanine + H2O -> L-alanine-D-glutamate-meso-2,6-diaminoheptanedioate + D-Alanine | periplasm | - | - | -
Tripeptide (LalaDgluMdap) transport via ABC system (periplasm) | ATP [cytosol] + H2O [cytosol] + L-alanine-D-glutamate-meso-2,6-diaminoheptanedioate [periplasm] -> L-alanine-D-glutamate-meso-2,6-diaminoheptanedioate [cytosol] + ADP [cytosol] + H+ [cytosol] + Phosphate [cytosol] | several | - | NC_017867_1_535 | -
L-alanyl-gamma-D-glutamyl-meso-diaminopimelate hydrolase | L-alanine-D-glutamate-meso-2,6-diaminoheptanedioate + H2O -> Meso-2,6-Diaminoheptanedioate + L-alanine-D-glutamate | cytosol | - | - | -
L-alanyl-gamma-glutamate epimerase | L-alanine-D-glutamate <-> L-alanine-L-glutamate | cytosol | 5.1.1.20 | - | -
L-alanyl-gamma-L-glutamate peptidase | L-alanine-L-glutamate + H2O -> L-Alanine + L-Glutamate | cytosol | 3.4.13.18 | - | -
UDP-N-acetylmuramate:L-alanyl-gamma-D-glutamyl-meso-diaminopimelate ligase | L-alanine-D-glutamate-meso-2,6-diaminoheptanedioate + ATP + UDP-N-acetylmuramate -> ADP + H+ + Phosphate + UDP-N-acetylmuramoyl-L-alanyl-D-gamma-glutamyl-meso-2,6-diaminopimelate | cytosol | - | - | -
Tetrapeptide (LalaDgluMdapDala) transport via ABC system (periplasm) | ATP [cytosol] + H2O [cytosol] + L-alanine-D-glutamate-meso-2,6-diaminoheptanedioate-D-alanine [periplasm] -> L-alanine-D-glutamate-meso-2,6-diaminoheptanedioate-D-alanine [cytosol] + ADP [cytosol] + H+ [cytosol] + Phosphate [cytosol] | several | - | NC_017867_1_535 | -
Tetrapeptide L,D-carboxypeptidase | L-alanine-D-glutamate-meso-2,6-diaminoheptanedioate-D-alanine + H2O -> L-alanine-D-glutamate-meso-2,6-diaminoheptanedioate + D-Alanine | cytosol | - | - | -
GlcNAc-anhMurNAc transport in via proton symport (periplasm) | N-Acetyl-D-glucosamine(anhydrous)N-Acetylmuramic acid [periplasm] + H+ [periplasm] -> N-Acetyl-D-glucosamine(anhydrous)N-Acetylmuramic acid [cytosol] + H+ [cytosol] | several | - | - | -
N-Acetyl-D-glucosamine(anhydrous)N-Acetylmuramyl beta -1,4-N-acetylglucosaminidase | N-Acetyl-D-glucosamine(anhydrous)N-Acetylmuramic acid + H2O -> N-Acetyl-D-glucosamine + 1,6-anhydrous-N-Acetylmuramate | cytosol | - | NC_017867_1_982 | -
N-acetylglucosamine kinase | N-Acetyl-D-glucosamine + ATP -> N-Acetyl-D-glucosamine 6-phosphate + ADP + H+ | cytosol | 2.7.1.59 | - | -
1,6-anhydrous-N-Acetylmuramate kinase | 1,6-anhydrous-N-Acetylmuramate + ATP + H2O -> N-acetylmuramate 6-phosphate + ADP + H+ | cytosol | - | - | -
GlcNAc-anhMurNAc tetrapeptide transport in via proton symport (periplasm) | N-Acetyl-D-glucosamine(anhydrous)N-Acetylmuramyl-tetrapeptide [periplasm] + H+ [periplasm] -> N-Acetyl-D-glucosamine(anhydrous)N-Acetylmuramyl-tetrapeptide [cytosol] + H+ [cytosol] | several | - | - | -
N-Acetyl-D-glucosamine(anhydrous)N-Acetylmuramyl-tetrapeptide L,D-carboxypeptidase | N-Acetyl-D-glucosamine(anhydrous)N-Acetylmuramyl-tetrapeptide + H2O -> D-Alanine + N-Acetyl-D-glucosamine(anhydrous)N-Acetylmuramyl-tripeptide | cytosol | - | - | -
N-Acetyl-D-glucosamine(anhydrous)N-Acetylmuramyl-tripeptide amidase | N-Acetyl-D-glucosamine(anhydrous)N-Acetylmuramyl-tripeptide + H2O -> L-alanine-D-glutamate-meso-2,6-diaminoheptanedioate + N-Acetyl-D-glucosamine(anhydrous)N-Acetylmuramic acid | cytosol | - | - | -
N-Acetyl-D-glucosamine(anhydrous)N-Acetylmuramyl-tripeptide beta -1,4-N-acetylglucosaminidase | N-Acetyl-D-glucosamine(anhydrous)N-Acetylmuramyl-tripeptide + H2O -> N-Acetyl-D-glucosamine + 1,6-anhydrous-N-Acetylmuramyl-tripeptide | cytosol | - | NC_017867_1_982 | -
Anhydrous-N-Acetylmuramyl-tripeptide amidase | 1,6-anhydrous-N-Acetylmuramyl-tripeptide + H2O -> L-alanine-D-glutamate-meso-2,6-diaminoheptanedioate + 1,6-anhydrous-N-Acetylmuramate | cytosol | - | - | -
N-Acetyl-D-glucosamine(anhydrous)N-Acetylmuramyl-tetrapeptide beta -1,4-N-acetylglucosaminidase | N-Acetyl-D-glucosamine(anhydrous)N-Acetylmuramyl-tetrapeptide + H2O -> N-Acetyl-D-glucosamine + 1,6-anhydrous-N-Acetylmuramyl-tetrapeptide | cytosol | - | NC_017867_1_982 | -
Anhydrous-N-Acetylmuramyl-tetrapeptide L,D-carboxypeptidase | 1,6-anhydrous-N-Acetylmuramyl-tetrapeptide + H2O -> D-Alanine + 1,6-anhydrous-N-Acetylmuramyl-tripeptide | cytosol | - | - | -
Murein D,D-endopeptidase (murein3px4p) (periplasm) | H2O + Two disacharide linked murein units, tripeptide crosslinked tetrapeptide (A2pm->D-ala) (middle of chain) -> Two linked disacharide tetrapeptide and tripeptide murein units (uncrosslinked, middle of chain) | periplasm | - | NC_017867_1_473 | -
Murein lytic transglycosylase (murein4p3p) (periplasm) | Two linked disacharide tetrapeptide and tripeptide murein units (uncrosslinked, middle of chain) -> N-Acetyl-D-glucosamine(anhydrous)N-Acetylmuramyl-tripeptide + N-Acetyl-D-glucosamine(anhydrous)N-Acetylmuramyl-tetrapeptide | periplasm | - | - | -
N-Acetyl-D-glucosamine(anhydrous)N-Acetylmuramyl-tripeptide amidase (periplasm) | N-Acetyl-D-glucosamine(anhydrous)N-Acetylmuramyl-tripeptide + H2O -> L-alanine-D-glutamate-meso-2,6-diaminoheptanedioate + N-Acetyl-D-glucosamine(anhydrous)N-Acetylmuramic acid | periplasm | - | - | -
GlcNAc-anhMurNAc tripeptide transport in via proton symport (periplasm) | N-Acetyl-D-glucosamine(anhydrous)N-Acetylmuramyl-tripeptide [periplasm] + H+ [periplasm] -> N-Acetyl-D-glucosamine(anhydrous)N-Acetylmuramyl-tripeptide [cytosol] + H+ [cytosol] | several | - | - | -
Murein D,D-endopeptidase (murein5px4p) (periplasm) | H2O + Two disacharide linked murein units, pentapeptide crosslinked tetrapeptide (A2pm->D-ala) (middle of chain) -> Two linked disacharide pentapeptide and tetrapeptide murein units (uncrosslinked, middle of chain) | periplasm | - | NC_017867_1_473 | -
Murein L,D-endopeptidase (murein5px3p) (periplasm) | H2O + Two disacharide linked murein units, pentapeptide corsslinked tripeptide (A2pm->A2pm) (middle of chain) -> Two linked disacharide pentapeptide and tripeptide murein units (uncrosslinked, middle of chain) | periplasm | - | - | -
Murein lytic transglycosylase (murein3p3p) (periplasm) | Two linked disacharide tripeptide murein units (uncrosslinked, middle of chain) -> 2 N-Acetyl-D-glucosamine(anhydrous)N-Acetylmuramyl-tripeptide | periplasm | - | - | -

Genes: NC_017867_1_535, NC_017867_1_982, NC_017867_1_473